Glycine, serine, alanine, and threonine metabolism in Acinetobacter baumannii AB 2008 15 69
Subsystem of AGORA2 Acinetobacter baumannii AB 2008 15 69, a genome-scale metabolic model of Acinetobacter baumannii AB 2008 15 69, version 2.01. It holds 22 reactions and 27 genes.

1. Aminoacetone:Oxygen Oxidoreductase (Deaminating) (Flavin-Containing) (AACTOOR), EC 1.4.3.21, 1.4.3.4, 1.4.3.6
   ammonioacetone + H2O + O2 => Hydrogen peroxide + methylglyoxal + Ammonium  (cytosol)
   Genes: B754_RS0117820

2. aspartate kinase, irreversible (ASPKi)
   L-aspartate + ATP => 4-Phospho-L-aspartate + ADP  (cytosol)
   Genes: 1221258.3.2975.peg

3. aspartate-semialdehyde dehydrogenase (ASAD), EC 1.2.1.11
   L-Aspartate 4-semialdehyde + NADP+ + phosphate <=> 4-Phospho-L-aspartate + H+ + NADPH  (cytosol)
   Genes: 1221258.3.378_2.peg

4. choline dehydrogenase (CHOLD), EC 1.1.1.-, 1.1.1.1
   Choline + NAD+ => betaine aldehyde + H+ + NADH  (cytosol)
   Genes: B754_RS0105665

5. betaine-aldehyde dehydrogenase (BETALDHx), EC 1.2.1.8
   betaine aldehyde + H2O + NAD+ => glycine betaine + 2 H+ + NADH  (cytosol)
   Genes: B754_RS0105660

6. betaine-aldehyde dehydrogenase (BETALDHy), EC 1.2.1.8
   betaine aldehyde + H2O + NADP+ => glycine betaine + 2 H+ + NADPH  (cytosol)
   Genes: B754_RS0105660

7. pro-D[c]:oxygen oxidoreductase (deaminating) (D_PROHOX), EC 1.4.3.3
   O2 + D-proline => 1-pyrroline-2-carboxylate + Hydrogen peroxide + H+  (cytosol)
   Genes: B754_RS0102800

8. glycerate dehydrogenase (GLYD), EC 1.1.1.29
   H+ + 3-hydroxypyruvate + NADH <=> D-glycerate + NAD+  (cytosol)
   Genes: B754_RS0118550

9. Glycerate dehydrogenase (NADP) (GLYDy), EC 1.1.1.79, 1.1.1.81
   H+ + 3-hydroxypyruvate + NADPH <=> D-glycerate + NADP+  (cytosol)
   Genes: B754_RS0118550

10. homoserine dehydrogenase (NADH) (HSDx), EC 1.1.1.3
   L-homoserine + NAD+ <=> L-Aspartate 4-semialdehyde + H+ + NADH  (cytosol)
   Genes: 1221258.3.1630.peg or 1221258.3.248.peg

11. homoserine dehydrogenase (NADPH) (HSDy), EC 1.1.1.3
   L-homoserine + NADP+ <=> L-Aspartate 4-semialdehyde + H+ + NADPH  (cytosol)
   Genes: 1221258.3.1630.peg or 1221258.3.248.peg

12. homoserine kinase (HSK), EC 2.7.1.39
   ATP + L-homoserine => ADP + H+ + O-phosphonato-L-homoserine(2-)  (cytosol)
   Genes: 1221258.3.2253_6.peg

13. Threonine Synthase (THRS), EC 4.2.3.1
   H2O + O-phosphonato-L-homoserine(2-) => phosphate + L-threonine  (cytosol)
   Genes: 1221258.3.1631.peg

14. L-Threonine Deaminase (THRD_L), EC 4.3.1.19
   L-threonine => 2-Oxobutanoate + Ammonium  (cytosol)
   Genes: 1221258.3.1447_1.peg or 1221258.3.3151_2.peg or 1221258.3.3411_3.peg

15. 3-Phospho-D-glycerateNAD+ 2-oxidoreductase (PGCDr), EC 1.1.1.95
   3-Phospho-D-glycerate + NAD+ <=> 3-phosphonatooxypyruvate(3-) + H+ + NADH  (cytosol)
   Genes: B754_RS0114795

16. Phosphoserine Transaminase (PSERT), EC 2.6.1.52
   3-phosphonatooxypyruvate(3-) + L-glutamate => 2-Oxoglutarate + O-Phospho-L-serine  (cytosol)
   Genes: 1221258.3.813_2.peg

17. Phosphoserine Phosphatase (L-Serine) (PSP_L), EC 3.1.3.3
   H2O + O-Phospho-L-serine => phosphate + L-serine  (cytosol)
   Genes: 1221258.3.1465_4.peg or 1221258.3.2100_4.peg or 1221258.3.2318_4.peg or 1221258.3.3371_4.peg or 1221258.3.363_4.peg

18. Glycine Hydroxymethyltransferase, Reversible (GHMT2r), EC 2.1.2.1
   L-serine + 5,6,7,8-Tetrahydrofolate <=> Glycine + H2O + 5,10-Methylenetetrahydrofolate  (cytosol)
   Genes: 1221258.3.3554.peg

19. glycine-cleavage complex (GCCa), EC 1.4.4.2
   Glycine + H+ + Lipoylprotein => S-Aminomethyldihydrolipoylprotein + CO2  (cytosol)
   Genes: B754_RS0107920 or B754_RS0104495

20. glycine cleavage complex (GCCb), EC 2.1.2.10
   S-Aminomethyldihydrolipoylprotein + 5,6,7,8-Tetrahydrofolate => Dihydrolipolprotein + 5,10-Methylenetetrahydrofolate + Ammonium  (cytosol)
   Genes: unknown gene and B754_RS0114040

21. glycine-cleavage complex (GCCc), EC 1.8.1.4
   Dihydrolipolprotein + NAD+ => H+ + Lipoylprotein + NADH  (cytosol)
   Genes: B754_RS0108095 or ((B754_RS0104495 or B754_RS0107920) and B754_RS0114040) or (B754_RS0114040 and unknown genes

22. d_Serine deaminase (SERD_D), EC 4.3.1.18
   D-serine => Ammonium + Pyruvate  (cytosol)
   Genes: B754_RS0105425

Genes: B754_RS0117820, 1221258.3.378_2.peg, 1221258.3.2975.peg, B754_RS0105660, B754_RS0105665, B754_RS0102800, B754_RS0107920, B754_RS0104495, B754_RS0114040, B754_RS0108095, 1221258.3.3554.peg, B754_RS0118550, 1221258.3.1630.peg, 1221258.3.248.peg, 1221258.3.2253_6.peg, B754_RS0114795, 1221258.3.813_2.peg, 1221258.3.1465_4.peg, 1221258.3.2100_4.peg, 1221258.3.2318_4.peg, 1221258.3.3371_4.peg, 1221258.3.363_4.peg, B754_RS0105425, 1221258.3.1447_1.peg, 1221258.3.3151_2.peg, 1221258.3.3411_3.peg, 1221258.3.1631.peg